One subsystem of NM10 (wtscott31/megasphaera-mjr8396c-gem), a genome-scale metabolic model of an organism or community that the file does not name: 13 reactions and 5 genes.

reaction | equation | compartment | EC | gene rule | PMID
Acetyl-CoA carbon-dioxide ligase | Acetyl-CoA + carboxybiotin → Malonyl-CoA + BIOT | cytosol | 2.1.3.15 | - | -
Malonyl-CoA:[acyl-carrier-protein] S-malonyltransferase | Malonyl-CoA + ACP → CoA + Malonyl-acyl-carrierprotein- | cytosol | 2.3.1.39 | APHY01000030_1_16 or APHY01000030_1_17 | -
Octanoyl-[acyl-carrier protein]:malonyl-[acyl-carrier-protein] C-acyltransferase (decarboxylating) | H+ + Octanoyl-ACP + Malonyl-acyl-carrierprotein- → CO2 + 3-oxodecanoyl-acp + ACP | cytosol | 2.3.1.179, 2.3.1.41 | APHY01000030_1_13 or APHY01000030_1_16 or APHY01000030_1_18 | -
acetyl-CoA:[acyl-carrier-protein] S-acetyltransferase | Acetyl-CoA + ACP ⇌ CoA + Acetyl-ACP | cytosol | 2.3.1.180 | APHY01000030_1_16 or APHY01000030_1_18 | -
Acyl-[acyl-carrier-protein]:malonyl-[acyl-carrier-protein] C-acyltransferase (decarboxylating) | H+ + Malonyl-acyl-carrierprotein- + Acetyl-ACP → CO2 + Acetoacetyl-ACP + ACP | cytosol | 2.3.1.179, 2.3.1.41 | APHY01000030_1_13 or APHY01000030_1_16 or APHY01000030_1_18 | -
Tetradecanoyl-[acyl-carrier protein]:malonyl-[acyl-carrier-protein] C-acyltransferase (decarboxylating) | H+ + Myristoyl-ACP + Malonyl-acyl-carrierprotein- → CO2 + 3-oxohexadecanoyl-acp + ACP | cytosol | 2.3.1.179, 2.3.1.41 | APHY01000030_1_13 or APHY01000030_1_16 or APHY01000030_1_18 | -
dodecanoyl-[acyl-carrier-protein]:malonyl-[acyl-carrier-protein] C-acyltransferase (decarboxylating) | H+ + Dodecanoyl-ACP + Malonyl-acyl-carrierprotein- → CO2 + 3-oxotetradecanoyl-acp + ACP | cytosol | 2.3.1.179, 2.3.1.41 | APHY01000030_1_13 or APHY01000030_1_16 or APHY01000030_1_18 | -
butyryl-[acyl-carrier protein]:malonyl-[acyl-carrier-protein] C-acyltransferase (decarboxylating) | H+ + Butyryl-ACP + Malonyl-acyl-carrierprotein- → CO2 + 3-Oxohexanoyl-[acp] + ACP | cytosol | 2.3.1.179, 2.3.1.41 | APHY01000030_1_13 or APHY01000030_1_16 or APHY01000030_1_18 | -
Decanoyl-[acyl-carrier protein]:malonyl-[acyl-carrier-protein] C-acyltransferase (decarboxylating) | H+ + Decanoyl-ACP + Malonyl-acyl-carrierprotein- → CO2 + 3-oxododecanoyl-acp + ACP | cytosol | 2.3.1.179, 2.3.1.41 | APHY01000030_1_13 or APHY01000030_1_16 or APHY01000030_1_18 | -
hexanoyl-[acyl-carrier protein]:malonyl-[acyl-carrier-protein] C-acyltransferase (decarboxylating) | H+ + Hexanoyl-ACP + Malonyl-acyl-carrierprotein- → CO2 + 3-oxooctanoyl-acp + ACP | cytosol | 2.3.1.179, 2.3.1.41 | APHY01000030_1_13 or APHY01000030_1_16 or APHY01000030_1_18 | -
beta-ketoacyl-ACP synthase (2) | H+ + Acetyl-CoA + Malonyl-acyl-carrierprotein- → CO2 + CoA + Acetoacetyl-ACP | cytosol | 2.3.1.180 | APHY01000030_1_18 | -
Acetyl-CoA:carbon-dioxide ligase (ADP-forming) | Acetyl-CoA + Carboxybiotin-carboxyl-carrier protein → Malonyl-CoA + Holo-[carboxylase] | cytosol | 2.1.3.15 | - | -
dTDP-4-amino-4,6-dideoxy-D-glucose acetyltransferase | Acetyl-CoA + dTDP-4-amino-4,6-dideoxy-D-galactose → H+ + CoA + dTDP-4-acetamido-4,6-dideoxy-D-galactose | cytosol | 2.3.1.39 | APHY01000012_1_6 or APHY01000030_1_17 | -

Genes: APHY01000030_1_13, APHY01000030_1_16, APHY01000030_1_18, APHY01000030_1_17, APHY01000012_1_6

Subsystem: fatty acid biosynthesis initiation I